bin.7.orig (franciscozorrilla/metaGEM): Glutamate metabolism
Organism: an organism or community that the file does not name
4 reactions and 5 genes.
The model file names no subsystems; reactions are grouped by the subsystem or pathway that their identifiers have in BiGG, VMH, KEGG or MetaCyc, so a group may be only a fragment of its pathway.

1. Glutamine synthetase, EC 6.3.1.2
   ATP + L-Glutamate + Ammonium → ADP + L-Glutamine + H+ + Phosphate  (cytosol)
   Genes: NODE_3321_length_1734_cov_3_266825 or NODE_4111_length_1547_cov_2_711796

2. Glutamate synthase (NADPH), EC 1.4.1.13
   2-Oxoglutarate + L-Glutamine + H+ + NADPH → 2 L-Glutamate + NADP+  (cytosol)
   Genes: NODE_6153_length_1243_cov_3_765152 or NODE_7259_length_1141_cov_2_591160

3. Glutamate dehydrogenase  NAD, EC 1.4.1.4
   L-Glutamate + H2O + NAD+ → 2-Oxoglutarate + H+ + NADH + Ammonium  (cytosol)
   Genes: NODE_7371_length_1131_cov_3_204461

4. Glutamate dehydrogenase (NADP), EC 1.4.1.4
   L-Glutamate + H2O + NADP+ ⇌ 2-Oxoglutarate + H+ + NADPH + Ammonium  (cytosol)
   Genes: NODE_7371_length_1131_cov_3_204461

Genes: NODE_3321_length_1734_cov_3_266825, NODE_4111_length_1547_cov_2_711796, NODE_7371_length_1131_cov_3_204461, NODE_6153_length_1243_cov_3_765152, NODE_7259_length_1141_cov_2_591160